Nicotinate and nicotinamide metabolism - Archaeoglobus fulgidus DSM 4304
KEGG pathway afu00760
Organism: Archaeoglobus fulgidus DSM 4304 (Prokaryotes > Archaea > Methanobacteriota > Archaeoglobus)
Genes are placed on KEGG's reference pathway by orthology. The organism may not use every step.
Class: Metabolism > Metabolism of cofactors and vitamins

NAD biosynthesis, aspartate => quinolinate => NAD (module M00115, partly present):
Step 1: L-Aspartate => Iminoaspartate. L-Aspartate + NAD+ <=> Iminoaspartate + NADH + H+ (R07410, EC 1.4.1.21). Catalysed by aspartate dehydrogenase: AF_1838. Alternatively: L-Aspartate + NADP+ <=> Iminoaspartate + NADPH + H+ (R07407, EC 1.4.1.21). Catalysed by aspartate dehydrogenase: AF_1838.
Step 2: Iminoaspartate => Quinolinate. Reaction R04292. No gene is listed for this step.
Step 3: Quinolinate => Nicotinate D-ribonucleotide. Nicotinate D-ribonucleotide + Diphosphate + CO2 <=> Quinolinate + 5-Phospho-alpha-D-ribose 1-diphosphate (R03348, EC 2.4.2.19). Catalysed by nicotinate-nucleotide pyrophosphorylase (carboxylating): AF_1839.
Step 4: Nicotinate D-ribonucleotide <=> Deamino-NAD+. ATP + Nicotinate D-ribonucleotide <=> Diphosphate + Deamino-NAD+ (R03005, EC 2.7.7.1). Catalysed by nicotinamide-nucleotide adenylyltransferase: AF_2315, AF_1488.
Step 5: Deamino-NAD+ => NAD+. ATP + Deamino-NAD+ + Ammonia <=> AMP + Diphosphate + NAD+ (R00189, EC 6.3.1.5). Catalysed by NAD+ synthase: AF_1000.

Further reactions:
- Nicotinate D-ribonucleotide <=> Nicotinate. Nicotinate D-ribonucleotide + Diphosphate + ADP + Orthophosphate <=> Nicotinate + 5-Phospho-alpha-D-ribose 1-diphosphate + ATP + H2O + H+ (R01724, EC 6.3.4.21). Catalysed by nicotinate phosphoribosyltransferase: AF_0821.
- Nicotinate D-ribonucleotide => Nicotinate D-ribonucleoside. Nicotinate D-ribonucleotide + H2O <=> Nicotinate D-ribonucleoside + Orthophosphate (R03346, EC 3.1.3.5). Catalysed by 5'/3'-nucleotidase: AF_0942.
- Nicotinamide D-ribonucleotide <=> NAD+. ATP + Nicotinamide D-ribonucleotide <=> Diphosphate + NAD+ (R00137, EC 2.7.7.1). Catalysed by nicotinamide-nucleotide adenylyltransferase: AF_2315, AF_1488.
- NAD+ => NADP+. ATP + NAD+ <=> ADP + NADP+ (R00104, EC 2.7.1.23). Catalysed by NAD+ kinase: AF_2373.
- NAD+ => Nicotinamide. NAD+ + Histone N6-acetyl-L-lysine + H2O <=> Nicotinamide + Histone-L-lysine + O-Acetyl-ADP-ribose + H+ (R10633, EC 2.3.1.286). Catalysed by NAD-dependent protein deacetylase/lipoamidase: AF_1676, AF_0112.
- NAD+ => Nicotinamide. NAD+ + Protein N6-acetyl-L-lysine + H2O <=> Nicotinamide + Protein lysine + O-Acetyl-ADP-ribose + H+ (R10634, EC 2.3.1.286). Catalysed by NAD-dependent protein deacetylase/lipoamidase: AF_1676, AF_0112.
- Nicotinamide D-ribonucleotide => Nicotinamide-beta-riboside. Nicotinamide D-ribonucleotide + H2O <=> Nicotinamide-beta-riboside + Orthophosphate (R02323, EC 3.1.3.5). Catalysed by 5'/3'-nucleotidase: AF_0942.
